One subsystem of GCA_003697165.2 (dienerlab/2026_strain_course), a genome-scale metabolic model of an organism or community that the file does not name: 27 reactions and 23 genes.

1. (S)-malate:NAD+ oxidoreductase, EC 1.1.1.37
   NAD + L-Malate ⇌ H+ + NADH + Oxaloacetate  (cytosol)
   Genes: CP033092_2_489

2. acetyl-CoA:oxaloacetate C-acetyltransferase (thioester-hydrolysing), EC 2.3.3.3, 2.3.3.16, 2.3.3.1
   H2O + Acetyl-CoA + Oxaloacetate → H+ + CoA + Citrate  (cytosol)
   Genes: CP033092_2_3134 or CP033092_2_3448

3. citrate hydroxymutase, EC 4.2.1.3
   Citrate ⇌ Isocitrate  (cytosol)
   Genes: CP033092_2_2504 or CP033092_2_3089 or CP033092_2_3447 or CP033092_2_3650

4. Isocitrate:NADP+ oxidoreductase (decarboxylating), EC 1.1.1.42
   NADP + Isocitrate → CO2 + NADPH + 2-Oxoglutarate  (cytosol)
   Genes: CP033092_2_2747

5. Isocitrate:NADP+ oxidoreductase (decarboxylating), EC 1.1.1.42
   NADP + Isocitrate ⇌ H+ + NADPH + Oxalosuccinate  (cytosol)
   Genes: CP033092_2_2747

6. oxalosuccinate carboxy-lyase (2-oxoglutarate-forming), EC 1.1.1.42
   H+ + Oxalosuccinate → CO2 + 2-Oxoglutarate  (cytosol)
   Genes: CP033092_2_2747

7. Isocitrate:NADP+ oxidoreductase, EC 1.1.1.42
   NADP + D-threo-Isocitric acid ⇌ H+ + NADPH + Oxalosuccinate  (cytosol)
   Genes: CP033092_2_2747

8. Isocitrate:NADP+ oxidoreductase, EC 1.1.1.42
   NADP + D-erythro-Isocitric acid ⇌ H+ + NADPH + Oxalosuccinate  (cytosol)
   Genes: CP033092_2_2747

9. isocitrate hydro-lyase (cis-aconitate-forming), EC 4.2.1.3
   Isocitrate ⇌ H2O + cis-Aconitate  (cytosol)
   Genes: CP033092_2_2504 or CP033092_2_3089 or CP033092_2_3447 or CP033092_2_3650

10. citrate hydro-lyase (cis-aconitate-forming), EC 4.2.1.3
   Citrate ⇌ H2O + cis-Aconitate  (cytosol)
   Genes: CP033092_2_2504 or CP033092_2_3089 or CP033092_2_3447 or CP033092_2_3650

11. isocitrate hydro-lyase (cis-aconitate-forming), EC 4.2.1.3
   D-threo-Isocitric acid ⇌ H2O + cis-Aconitate  (cytosol)
   Genes: CP033092_2_2504 or CP033092_2_3089 or CP033092_2_3447 or CP033092_2_3650

12. isocitrate hydro-lyase (cis-aconitate-forming), EC 4.2.1.3
   D-erythro-Isocitric acid ⇌ H2O + cis-Aconitate  (cytosol)
   Genes: CP033092_2_2504 or CP033092_2_3089 or CP033092_2_3447 or CP033092_2_3650

13. citrate hydroxymutase, EC 4.2.1.3
   Citrate ⇌ D-threo-Isocitric acid  (cytosol)
   Genes: CP033092_2_2504 or CP033092_2_3089 or CP033092_2_3447 or CP033092_2_3650

14. Isocitrate:NADP+ oxidoreductase (decarboxylating), EC 1.1.1.42
   NADP + D-threo-Isocitric acid → CO2 + NADPH + 2-Oxoglutarate  (cytosol)
   Genes: CP033092_2_2747

15. citrate hydroxymutase, EC 4.2.1.3
   Citrate ⇌ D-erythro-Isocitric acid  (cytosol)
   Genes: CP033092_2_2504 or CP033092_2_3089 or CP033092_2_3447 or CP033092_2_3650

16. Isocitrate:NADP+ oxidoreductase (decarboxylating), EC 1.1.1.42
   NADP + D-erythro-Isocitric acid → CO2 + NADPH + 2-Oxoglutarate  (cytosol)
   Genes: CP033092_2_2747

17. (S)-malate hydro-lyase (fumarate-forming), EC 4.2.1.2
   L-Malate ⇌ H2O + Fumarate  (cytosol)
   Genes: CP033092_2_2272 or CP033092_2_2273 or CP033092_2_4051 or CP033092_2_4137 or CP033092_2_868

18. fumarate reductase, EC 1.3.5.1
   Fumarate + Menaquinol 8 → Succinate + Menaquinone 8  (cytosol)
   Genes: (CP033092_2_1252 or CP033092_2_3130 or CP033092_2_4034 or CP033092_2_4035) and CP033092_2_4036 and CP033092_2_4037

19. Succinate:CoA ligase (ADP-forming), EC 6.2.1.5
   ATP + CoA + Succinate ⇌ Phosphate + ADP + Succinyl-CoA  (cytosol)
   Genes: (CP033092_2_3125 or CP033092_2_4218) and (CP033092_2_3126 or CP033092_2_4219)

20. fumarate reductase complex (i.e. FRD, involved in anaerobic respiration, repressed in aerobic respiration), EC 1.3.5.1
   Succinate + Ubiquinone-8 → Fumarate + Ubiquinol-8  (cytosol)
   Genes: (CP033092_2_1252 or CP033092_2_3130 or CP033092_2_4034 or CP033092_2_4035) and CP033092_2_4036 and CP033092_2_4037

21. fumarate reductase, EC 1.3.5.1
   Fumarate + 2-Demethylmenaquinol 8 → Succinate + 2-Demethylmenaquinone 8  (cytosol)
   Genes: (CP033092_2_1252 or CP033092_2_3130 or CP033092_2_4034 or CP033092_2_4035) and CP033092_2_4036 and CP033092_2_4037

22. Succinic dehydrogenase, EC 1.3.5.1
   Succinate + Ubiquinone-6 → Fumarate + Ubiquinol-6  (cytosol)
   Genes: (CP033092_2_1252 or CP033092_2_3130 or CP033092_2_4034 or CP033092_2_4035) and CP033092_2_4036 and CP033092_2_4037

23. fumarate reductase, EC 1.3.5.1
   Fumarate + Menaquinol6 → Succinate + Menaquinone6  (cytosol)
   Genes: (CP033092_2_1252 or CP033092_2_3130 or CP033092_2_4034 or CP033092_2_4035) and CP033092_2_4036 and CP033092_2_4037

24. succinate dehydrogenase (menaquinol 7:0 proton), EC 1.3.5.1
   Fumarate [cytosol] + mql7 [extracellular space] ⇌ Succinate [cytosol] + Menaquinone 7 [extracellular space]
   Genes: (CP033092_2_1252 or CP033092_2_3130 or CP033092_2_4034 or CP033092_2_4035) and CP033092_2_4036 and CP033092_2_4037

25. succinate dehydrogenase (methylmenaquinol 7: 0proton), EC 1.3.5.1
   Fumarate [cytosol] + methymenaquinol 7 [extracellular space] → Succinate [cytosol] + methylmenaquinone 7 [extracellular space]
   Genes: (CP033092_2_1252 or CP033092_2_3130 or CP033092_2_4034 or CP033092_2_4035) and CP033092_2_4036 and CP033092_2_4037

26. Itaconate:CoA ligase (ADP-forming), EC 6.2.1.5
   H+ + ATP + CoA + Itaconate ⇌ Phosphate + ADP + Itaconyl-CoA  (cytosol)
   Genes: (CP033092_2_3125 or CP033092_2_4218) and (CP033092_2_3126 or CP033092_2_4219)

27. 3-(3,5-Diiodo-4-hydroxyphenyl)lactate:NAD+ oxidoreductase, EC 1.1.1.37
   NAD + 3-(3,5-Diiodo-4-hydroxyphenyl)lactate ⇌ H+ + NADH + 3,5-Diiodo-4-hydroxyphenylpyruvate  (cytosol)
   Genes: CP033092_2_489

Subsystem: TCA cycle V (2-oxoglutarate synthase)